A KEGG organism pathway
Organism: Glaesserella parasuis ZJ0906 (Prokaryotes > Bacteria > other Gammaproteobacteria > Glaesserella)
The steps and any description are KEGG's general ones. This genome's genes are matched to them by orthology.

Genes
K756_11795: undecaprenyl-phosphate alpha-N-acetylglucosaminyltransferase [K02851; EC 2.7.8.33, 2.7.8.35]

The pathway described above: O-Antigen repeat unit biosynthesis - Glaesserella parasuis ZJ0906
KEGG pathway hpaz00542
Class: Metabolism > Glycan biosynthesis and metabolism

O-antigen is a repetitive glycan polymer synthesized as the most variable part in the lipopolysaccharide (LPS) biosynthesis (map00541). Structural diversity of O-antigen repeat units results from genetic diversity as summarized here for completely sequenced Escherichia coli genomes, many of which are for pathogenic strains.
